One subsystem of Model Exported from COBRA Toolbox (arendma/COMMIT), a genome-scale metabolic model of Chlamydomonas reinhardtii: 12 reactions and 79 genes.

reaction | equation | compartment | EC | gene rule | PMID
F0F1-ATP synthase Complex V | ADP [mitochondria] + 3 H+ [inner Mitochondrial membrane space] + Phosphate [mitochondria] => ATP [mitochondria] + 2 H+ [mitochondria] + H2O [mitochondria] | several | - | (Cre17.g698000.t1.2 and Cre15.g635850.t1.2 and Cre11.g467707.t1.1 and Cre16.g680000.t1.2 and Cre01.g018800.t1.2 and Cre17.g726250.t1.2 and Cre10.g420700.t1.2 and Cre01.g049600.t1.2 and Cre02.g116750.t1.1 and Cre17.g731950.t1.2 and Cre07.g340350.t1.1 and Cre07.g338050.t1.2 and Cre13.g581600.t1.2 and Cre17.g721300.t1.2 and Cre02.g079800.t1.2 and Cre09.g402300.t1.2 and Cre09.g415550.t1.2 and Cre09.g416150.t1.2) or (Cre17.g698000.t1.2 and Cre15.g635850.t2.1 and Cre11.g467707.t1.1 and Cre16.g680000.t1.2 and Cre01.g018800.t1.2 and Cre17.g726250.t1.2 and Cre10.g420700.t1.2 and Cre01.g049600.t1.2 and Cre02.g116750.t1.1 and Cre17.g731950.t1.2 and Cre07.g340350.t1.1 and Cre07.g338050.t1.2 and Cre13.g581600.t1.2 and Cre17.g721300.t1.2 and Cre02.g079800.t1.2 and Cre09.g402300.t1.2 and Cre09.g415550.t1.2 and Cre09.g416150.t1.2) or (Cre17.g698000.t1.2 and Cre15.g635850.t1.2 and Cre11.g467707.t1.1 and Cre16.g680000.t1.2 and Cre01.g018800.t1.2 and Cre17.g726250.t1.2 and Cre10.g420700.t1.2 and Cre01.g049600.t1.2 and Cre02.g116750.t2.1 and Cre17.g731950.t1.2 and Cre07.g340350.t1.1 and Cre07.g338050.t1.2 and Cre13.g581600.t1.2 and Cre17.g721300.t1.2 and Cre02.g079800.t1.2 and Cre09.g402300.t1.2 and Cre09.g415550.t1.2 and Cre09.g416150.t1.2) or (Cre17.g698000.t1.2 and Cre15.g635850.t2.1 and Cre11.g467707.t1.1 and Cre16.g680000.t1.2 and Cre01.g018800.t1.2 and Cre17.g726250.t1.2 and Cre10.g420700.t1.2 and Cre01.g049600.t1.2 and Cre02.g116750.t2.1 and Cre17.g731950.t1.2 and Cre07.g340350.t1.1 and Cre07.g338050.t1.2 and Cre13.g581600.t1.2 and Cre17.g721300.t1.2 and Cre02.g079800.t1.2 and Cre09.g402300.t1.2 and Cre09.g415550.t1.2 and Cre09.g416150.t1.2) or (Cre17.g698000.t1.2 and Cre15.g635850.t1.2 and Cre11.g467707.t1.1 and Cre16.g680000.t1.2 and Cre01.g018800.t1.2 and Cre17.g726250.t1.2 and Cre10.g420700.t1.2 and Cre01.g049600.t1.2 and Cre10.g419050.t1.1 and Cre17.g731950.t1.2 and Cre07.g340350.t1.1 and Cre07.g338050.t1.2 and Cre13.g581600.t1.2 and Cre17.g721300.t1.2 and Cre02.g079800.t1.2 and Cre09.g402300.t1.2 and Cre09.g415550.t1.2 and Cre09.g416150.t1.2) or (Cre17.g698000.t1.2 and Cre15.g635850.t2.1 and Cre11.g467707.t1.1 and Cre16.g680000.t1.2 and Cre01.g018800.t1.2 and Cre17.g726250.t1.2 and Cre10.g420700.t1.2 and Cre01.g049600.t1.2 and Cre10.g419050.t1.1 and Cre17.g731950.t1.2 and Cre07.g340350.t1.1 and Cre07.g338050.t1.2 and Cre13.g581600.t1.2 and Cre17.g721300.t1.2 and Cre02.g079800.t1.2 and Cre09.g402300.t1.2 and Cre09.g415550.t1.2 and Cre09.g416150.t1.2) or (Cre17.g698000.t1.2 and Cre15.g635850.t1.2 and Cre11.g467707.t1.1 and Cre16.g680000.t1.2 and Cre01.g018800.t1.2 and Cre17.g726250.t1.2 and Cre10.g420700.t1.2 and Cre01.g049600.t1.2 and Cre10.g419050.t2.1 and Cre17.g731950.t1.2 and Cre07.g340350.t1.1 and Cre07.g338050.t1.2 and Cre13.g581600.t1.2 and Cre17.g721300.t1.2 and Cre02.g079800.t1.2 and Cre09.g402300.t1.2 and Cre09.g415550.t1.2 and Cre09.g416150.t1.2) or (Cre17.g698000.t1.2 and Cre15.g635850.t2.1 and Cre11.g467707.t1.1 and Cre16.g680000.t1.2 and Cre01.g018800.t1.2 and Cre17.g726250.t1.2 and Cre10.g420700.t1.2 and Cre01.g049600.t1.2 and Cre10.g419050.t2.1 and Cre17.g731950.t1.2 and Cre07.g340350.t1.1 and Cre07.g338050.t1.2 and Cre13.g581600.t1.2 and Cre17.g721300.t1.2 and Cre02.g079800.t1.2 and Cre09.g402300.t1.2 and Cre09.g415550.t1.2 and Cre09.g416150.t1.2) or (Cre17.g698000.t1.2 and Cre15.g635850.t1.2 and Cre11.g467707.t1.1 and Cre16.g680000.t1.2 and Cre01.g018800.t1.2 and Cre17.g726250.t1.2 and Cre10.g420700.t1.2 and Cre01.g049600.t1.2 and Cre02.g116750.t1.1 and Cre17.g732000.t1.1 and Cre07.g340350.t1.1 and Cre07.g338050.t1.2 and Cre13.g581600.t1.2 and Cre17.g721300.t1.2 and Cre02.g079800.t1.2 and Cre09.g402300.t1.2 and Cre09.g415550.t1.2 and Cre09.g416150.t1.2) or (Cre17.g698000.t1.2 and Cre15.g635850.t2.1 and Cre11.g467707.t1.1 and Cre16.g680000.t1.2 and Cre01.g018800.t1.2 and Cre17.g726250.t1.2 and Cre10.g420700.t1.2 and Cre01.g049600.t1.2 and Cre02.g116750.t1.1 and Cre17.g732000.t1.1 and Cre07.g340350.t1.1 and Cre07.g338050.t1.2 and Cre13.g581600.t1.2 and Cre17.g721300.t1.2 and Cre02.g079800.t1.2 and Cre09.g402300.t1.2 and Cre09.g415550.t1.2 and Cre09.g416150.t1.2) or (Cre17.g698000.t1.2 and Cre15.g635850.t1.2 and Cre11.g467707.t1.1 and Cre16.g680000.t1.2 and Cre01.g018800.t1.2 and Cre17.g726250.t1.2 and Cre10.g420700.t1.2 and Cre01.g049600.t1.2 and Cre02.g116750.t2.1 and Cre17.g732000.t1.1 and Cre07.g340350.t1.1 and Cre07.g338050.t1.2 and Cre13.g581600.t1.2 and Cre17.g721300.t1.2 and Cre02.g079800.t1.2 and Cre09.g402300.t1.2 and Cre09.g415550.t1.2 and Cre09.g416150.t1.2) or (Cre17.g698000.t1.2 and Cre15.g635850.t2.1 and Cre11.g467707.t1.1 and Cre16.g680000.t1.2 and Cre01.g018800.t1.2 and Cre17.g726250.t1.2 and Cre10.g420700.t1.2 and Cre01.g049600.t1.2 and Cre02.g116750.t2.1 and Cre17.g732000.t1.1 and Cre07.g340350.t1.1 and Cre07.g338050.t1.2 and Cre13.g581600.t1.2 and Cre17.g721300.t1.2 and Cre02.g079800.t1.2 and Cre09.g402300.t1.2 and Cre09.g415550.t1.2 and Cre09.g416150.t1.2) or (Cre17.g698000.t1.2 and Cre15.g635850.t1.2 and Cre11.g467707.t1.1 and Cre16.g680000.t1.2 and Cre01.g018800.t1.2 and Cre17.g726250.t1.2 and Cre10.g420700.t1.2 and Cre01.g049600.t1.2 and Cre10.g419050.t1.1 and Cre17.g732000.t1.1 and Cre07.g340350.t1.1 and Cre07.g338050.t1.2 and Cre13.g581600.t1.2 and Cre17.g721300.t1.2 and Cre02.g079800.t1.2 and Cre09.g402300.t1.2 and Cre09.g415550.t1.2 and Cre09.g416150.t1.2) or (Cre17.g698000.t1.2 and Cre15.g635850.t2.1 and Cre11.g467707.t1.1 and Cre16.g680000.t1.2 and Cre01.g018800.t1.2 and Cre17.g726250.t1.2 and Cre10.g420700.t1.2 and Cre01.g049600.t1.2 and Cre10.g419050.t1.1 and Cre17.g732000.t1.1 and Cre07.g340350.t1.1 and Cre07.g338050.t1.2 and Cre13.g581600.t1.2 and Cre17.g721300.t1.2 and Cre02.g079800.t1.2 and Cre09.g402300.t1.2 and Cre09.g415550.t1.2 and Cre09.g416150.t1.2) or (Cre17.g698000.t1.2 and Cre15.g635850.t1.2 and Cre11.g467707.t1.1 and Cre16.g680000.t1.2 and Cre01.g018800.t1.2 and Cre17.g726250.t1.2 and Cre10.g420700.t1.2 and Cre01.g049600.t1.2 and Cre10.g419050.t2.1 and Cre17.g732000.t1.1 and Cre07.g340350.t1.1 and Cre07.g338050.t1.2 and Cre13.g581600.t1.2 and Cre17.g721300.t1.2 and Cre02.g079800.t1.2 and Cre09.g402300.t1.2 and Cre09.g415550.t1.2 and Cre09.g416150.t1.2) or (Cre17.g698000.t1.2 and Cre15.g635850.t2.1 and Cre11.g467707.t1.1 and Cre16.g680000.t1.2 and Cre01.g018800.t1.2 and Cre17.g726250.t1.2 and Cre10.g420700.t1.2 and Cre01.g049600.t1.2 and Cre10.g419050.t2.1 and Cre17.g732000.t1.1 and Cre07.g340350.t1.1 and Cre07.g338050.t1.2 and Cre13.g581600.t1.2 and Cre17.g721300.t1.2 and Cre02.g079800.t1.2 and Cre09.g402300.t1.2 and Cre09.g415550.t1.2 and Cre09.g416150.t1.2) | -
Inorganic diphosphatase | H2O + Diphosphate => 2 Phosphate | chloroplast | 3.6.1.1 | Cre10.g424100.t1.2 or Cre09.g387875.t1.1 or Cre09.g394436.t1.1 or Cre09.g390200.t1.1 | - Closed in the default model.
inorganic pyrophosphatase | H2O + Diphosphate => 2 Phosphate | mitochondria | 3.6.1.1 | Cre10.g424100.t1.2 or Cre09.g387875.t1.1 or Cre09.g394436.t1.1 or Cre09.g390200.t1.1 | -
NADH:ubiquinone oxidoreductase Complex I | 5 H+ [mitochondria] + NADH [mitochondria] + Ubiquinone [mitochondria] => 4 H+ [inner Mitochondrial membrane space] + NAD+ [mitochondria] + Ubiquinol [mitochondria] | several | - | (Cre12.g492300.t1.2 and Cre09.g402552.t1.1 and Cre11.g467767.t1.1 and Cre06.g267200.t1.2 and Cre08.g378900.t1.2 and Cre10.g450400.t1.2 and Cre10.g422600.t1.1 and Cre12.g496750.t1.2 and Cre07.g327400.t1.1 and Cre07.g333900.t1.1 and Cre10.g434450.t1.2 and Cre13.g568800.t1.2 and Cre12.g555250.t1.2 and Cre16.g664600.t1.2 and Cre06.g278188.t1.1 and Cre12.g535950.t1.2 and Cre03.g146247.t1.1 and Cre12.g511200.t1.2 and Cre06.g293850.t1.2 and Cre16.g679500.t1.2 and Cre09.g405850.t1.1 and nad4 and nad5 and nad2 and nad6 and nad1) or (Cre12.g492300.t1.2 and Cre09.g402552.t1.1 and Cre11.g467767.t1.1 and Cre06.g267200.t1.2 and Cre08.g378900.t1.2 and Cre10.g450400.t1.2 and Cre10.g422600.t1.1 and Cre12.g496750.t1.2 and Cre07.g327400.t1.1 and Cre07.g333900.t1.1 and Cre10.g434450.t1.2 and Cre13.g568800.t1.2 and Cre12.g555250.t1.2 and Cre16.g664600.t1.2 and Cre06.g278188.t1.1 and Cre12.g535950.t1.2 and Cre03.g146247.t1.1 and Cre12.g511200.t1.2 and Cre09.g415850.t1.2 and Cre16.g679500.t1.2 and Cre09.g405850.t1.1 and nad4 and nad5 and nad2 and nad6 and nad1) | -
NADH oxidoreductase, mitochondria | H+ + NADH + Ubiquinone => NAD+ + Ubiquinol | mitochondria | - | Cre16.g691552.t1.1 or Cre16.g671000.t1.2 | -
NADH oxidoreductase, chloroplast | H+ + NADH + oxidized plastoquinone => NAD+ + reduced plastoquinone | chloroplast | - | Cre19.g750547.t1.1 or Cre19.g750547.t2.1 or Cre19.g750547.t3.1 or Cre19.g750547.t4.1 or Cre05.g232200.t1.2 | -
Inorganic diphosphatase | H2O + Diphosphate => 2 Phosphate | cytosol | - | Cre09.g387875.t1.1 or Cre09.g394436.t1.1 | -
succinate dehydrogenase (ubiquinone) | Ubiquinone + Succinate <=> Fumarate + Ubiquinol | mitochondria | - | Cre14.g619133.t1.1 and Cre06.g264200.t1.2 | -
succinate dehydrogenase Complex II | FAD + Succinate => FADH2 + Fumarate | mitochondria | - | Cre01.g020350.t1.2 | -
Cytochrome c peroxidase, mitochondrial | 2 Ferrocytochrome c + Hydrogen peroxide => 2 Ferricytochrome c + 2 H2O | mitochondria | - | (Cre09.g401886.t1.1 and Cre12.g522600.t1.2) or (Cre09.g401886.t1.1 and Cre15.g638500.t1.2) | -
ubiquinol-cytochrome c oxidoreductase Complex III | 2 Ferricytochrome c [mitochondria] + 2 H+ [mitochondria] + Ubiquinol [mitochondria] => 2 Ferrocytochrome c [mitochondria] + 4 H+ [inner Mitochondrial membrane space] + Ubiquinone [mitochondria] | several | - | (Cre01.g051900.t1.2 and Cre06.g262700.t1.1 and Cre11.g468950.t1.2 and cob and Cre12.g522600.t1.2) or (Cre01.g051900.t1.2 and Cre06.g262700.t1.1 and Cre11.g468950.t1.2 and cob and Cre15.g638500.t1.2) | -
cytochrome c oxidase Complex IV | 4 Ferrocytochrome c [mitochondria] + 8 H+ [mitochondria] + O2 [mitochondria] => 4 Ferricytochrome c [mitochondria] + 4 H+ [inner Mitochondrial membrane space] + 2 H2O [mitochondria] | several | - | (Cre03.g154350.t1.2 and Cre01.g049500.t1.2 and Cre04.g221700.t1.2 and Cre06.g304350.t1.2 and Cre16.g691850.t1.2 and Cre13.g567600.t1.2 and Cre03.g157700.t1.2 and cox1 and Cre12.g522600.t1.2) or (Cre03.g154350.t1.2 and Cre01.g049500.t1.2 and Cre04.g221700.t1.2 and Cre06.g304350.t1.2 and Cre16.g691850.t1.2 and Cre13.g567600.t1.2 and Cre03.g157700.t1.2 and cox1 and Cre15.g638500.t1.2) | -

Subsystem: Oxidative phosphorylation